Organism: Mus musculus
Category: Metabolite Pathway / Metabolic
Propagated by homology from SMP0024883

## Reactions
1. NADH + Dihydroxyacetone phosphate + Hydrogen Ion => NAD + Glycerol 3-phosphate; catalyst: Glycerol-3-phosphate dehydrogenase [NAD(+)], cytoplasmic (Gpd1)
2. Arachidonyl-CoA + Glycerol 3-phosphate => Coenzyme A + LPA(20:4(5Z,8Z,11Z,14Z)/0:0); catalyst: Glycerol-3-phosphate acyltransferase 1, mitochondrial (Gpam)
3. Transport: LPA(20:4(5Z,8Z,11Z,14Z)/0:0) [Mitochondrial Outer Membrane] => LPA(20:4(5Z,8Z,11Z,14Z)/0:0) [Endoplasmic Reticulum Membrane]
4. LPA(20:4(5Z,8Z,11Z,14Z)/0:0) + Arachidonyl-CoA => Coenzyme A + PA(20:4(5Z,8Z,11Z,14Z)/20:4(5Z,8Z,11Z,14Z)); catalyst: 1-acyl-sn-glycerol-3-phosphate acyltransferase beta (Agpat2)
5. Water + PA(20:4(5Z,8Z,11Z,14Z)/20:4(5Z,8Z,11Z,14Z)) => Phosphate + DG(20:4(5Z,8Z,11Z,14Z)/20:4(5Z,8Z,11Z,14Z)/0:0); catalyst: Phosphatidate phosphatase LPIN1 (Lpin1)
6. Eicosapentaenoyl-CoA + DG(20:4(5Z,8Z,11Z,14Z)/20:4(5Z,8Z,11Z,14Z)/0:0) => Coenzyme A + TG(20:4(5Z,8Z,11Z,14Z)/20:4(5Z,8Z,11Z,14Z)/20:5(5Z,8Z,11Z,14Z,17Z)); catalyst: Diacylglycerol O-acyltransferase 1 (Dgat1)

## Linked pathways
Glycolysis via Dihydroxyacetone phosphate

## Proteins
Diacylglycerol O-acyltransferase 1 (Dgat1, Q9Z2A7); Glycerol-3-phosphate acyltransferase 1, mitochondrial (Gpam, Q61586); Phosphatidate phosphatase LPIN1 (Lpin1, Q91ZP3); 1-acyl-sn-glycerol-3-phosphate acyltransferase beta (Agpat2, Q8K3K7); Glycerol-3-phosphate dehydrogenase [NAD(+)], cytoplasmic (Gpd1, P13707)

## Metabolites
Arachidonyl-CoA; Coenzyme A; DG(20:4(5Z,8Z,11Z,14Z)/20:4(5Z,8Z,11Z,14Z)/0:0); Dihydroxyacetone phosphate; Eicosapentaenoyl-CoA; Glycerol 3-phosphate; Hydrogen Ion; LPA(20:4(5Z,8Z,11Z,14Z)/0:0); NAD; NADH; PA(20:4(5Z,8Z,11Z,14Z)/20:4(5Z,8Z,11Z,14Z)); Phosphate; TG(20:4(5Z,8Z,11Z,14Z)/20:4(5Z,8Z,11Z,14Z)/20:5(5Z,8Z,11Z,14Z,17Z)); Water

## Description
A triglyceride (TG, triacylglycerol, TAG, or triacylglyceride) is an ester derived from glycerol and three fatty acids. Triglycerides are the main constituents of body fat in humans and other animals, as well as vegetable fat. They are also present in the blood to enable the bidirectional transference of adipose fat and blood glucose from the liver, and are a major component of human skin oils (Wikipedia). De novo biosynthesis of triglycerides is also known as the phosphatidic acid pathway, and it is mainly associated with the liver and adipose tissue. All membrane-localized enzymes are coloured dark green in the image. First, dihydroxyacetone phosphate (or glycerone phosphate) from glycolysis is used by the cytosolic enzyme glycerol-3-phosphate dehydrogenase [NAD(+)] to synthesize sn-glycerol 3-phosphate. Second, the mitochondrial outer membrane enzyme glycerol-3-phosphate acyltransferase esterifies an acyl-group to the sn-1 position of sn-glycerol 3-phosphate to form 1-acyl-sn-glycerol 3-phosphate (lysophosphatidic acid or LPA). The next three steps are localized to the endoplasmic reticulum membrane. The enzyme 1-acyl-sn-glycerol-3-phosphate acyltransferase converts LPA into phosphatidic acid (1,2-diacyl-sn-glycerol 3-phosphate) by esterifying an acyl-group to the sn-2 position of the glycerol backbone. Next, magnesium-dependent phosphatidate phosphatase catalyzes the conversion of phosphatidic acid into diacylglycerol. Last, the enzyme diacylglycerol O-acyltransferase synthesizes triacylglycerol from diacylglycerol and a fatty acyl-CoA.

## References
PMID 8944226, PMID 3027100, PMID 3755721, PMID 3015943, PMID 11792863, PMID 11138012, PMID 16141072

Pathway: De Novo Triacylglycerol Biosynthesis TG(20:4(5Z,8Z,11Z,14Z)/20:4(5Z,8Z,11Z,14Z)/20:5(5Z,8Z,11Z,14Z,17Z)) (SMP0068042, PW069052)